GCA_025147485.1 (dienerlab/2026_strain_course): sucrose degradation III (sucrose invertase)
Organism: an organism or community that the file does not name
47 reactions and 12 genes.

- H2O + Sucrose => D-Glucose + D-Fructose in the cytosol. sucrose glucohydrolase (EC 3.2.1.26, 3.2.1.48), encoded by CP102263_1_1015 or CP102263_1_1932 or CP102263_1_1933 or CP102263_1_1935 or CP102263_1_1936 or CP102263_1_3069 or CP102263_1_3646 or CP102263_1_568 or CP102263_1_865.
- D-Glucose + ATP => H+ + ADP + D-glucose-6-phosphate in the cytosol. ATP:D-glucose 6-phosphotransferase (EC 2.7.1.1, 2.7.1.2), encoded by CP102263_1_436.
- D-glucose-6-phosphate <=> D-fructose-6-phosphate in the cytosol. D-glucose-6-phosphate aldose-ketose-isomerase (EC 5.3.1.9), encoded by CP102263_1_1572 or CP102263_1_3765.
- beta-D-Glucose 6-phosphate <=> D-fructose-6-phosphate in the cytosol. beta-D-Glucose 6-phosphate ketol-isomerase (EC 5.3.1.9), encoded by CP102263_1_1572 or CP102263_1_3765.
- D-glucose-6-phosphate <=> beta-D-Glucose 6-phosphate in the cytosol. alpha-D-Glucose 6-phosphate ketol-isomerase (EC 5.3.1.9), encoded by CP102263_1_1572 or CP102263_1_3765.
- D-Glucose + ITP => H+ + D-glucose-6-phosphate + IDP in the cytosol. ITP:D-glucose 6-phosphotransferase (EC 2.7.1.1, 2.7.1.2), encoded by CP102263_1_436.
- D-Glucose + dATP => H+ + D-glucose-6-phosphate + dADP in the cytosol. dATP:D-glucose 6-phosphotransferase (EC 2.7.1.1, 2.7.1.2), encoded by CP102263_1_436.
- ATP + D-Fructose => H+ + ADP + D-fructose-6-phosphate in the cytosol. ATP:D-fructose 6-phosphotransferase (EC 2.7.1.1, 2.7.1.2), encoded by CP102263_1_436.
- D-Fructose + ITP => H+ + IDP + D-fructose-6-phosphate in the cytosol. ITP:D-fructose 6-phosphotransferase (EC 2.7.1.1, 2.7.1.2), encoded by CP102263_1_436.
- D-Fructose + dATP => H+ + D-fructose-6-phosphate + dADP in the cytosol. dATP:D-fructose 6-phosphotransferase (EC 2.7.1.1, 2.7.1.2), encoded by CP102263_1_436.
- ATP + D-Fructose => H+ + ADP + 6-O-phosphonato-beta-D-fructofuranose in the cytosol. ATP:D-fructose 6-phosphotransferase (EC 2.7.1.1, 2.7.1.2), encoded by CP102263_1_436.
- 6-O-phosphonato-alpha-D-glucopyranose <=> 6-O-phosphonato-beta-D-fructofuranose in the cytosol. alpha-D-Glucose 6-phosphate ketol-isomerase (EC 5.3.1.9), encoded by CP102263_1_1572 or CP102263_1_3765.
- D-Fructose + ITP => H+ + IDP + 6-O-phosphonato-beta-D-fructofuranose in the cytosol. ITP:D-fructose 6-phosphotransferase (EC 2.7.1.1, 2.7.1.2), encoded by CP102263_1_436.
- D-Fructose + dATP => H+ + dADP + 6-O-phosphonato-beta-D-fructofuranose in the cytosol. dATP:D-fructose 6-phosphotransferase (EC 2.7.1.1, 2.7.1.2), encoded by CP102263_1_436.
- ATP + D-Mannose => H+ + ADP + D-mannose-6-phosphate in the cytosol. ATP:D-mannose 6-phosphotransferase (EC 2.7.1.1, 2.7.1.2), encoded by CP102263_1_436.
- ITP + D-Mannose => H+ + IDP + D-mannose-6-phosphate in the cytosol. ITP:D-mannose 6-phosphotransferase (EC 2.7.1.1, 2.7.1.2), encoded by CP102263_1_436.
- dATP + D-Mannose => H+ + D-mannose-6-phosphate + dADP in the cytosol. dATP:D-mannose 6-phosphotransferase (EC 2.7.1.1, 2.7.1.2), encoded by CP102263_1_436.
- beta-D-Glucose + ATP => H+ + ADP + beta-D-Glucose 6-phosphate in the cytosol. ATP:beta-D-glucose 6-phosphotransferase (EC 2.7.1.1, 2.7.1.2), encoded by CP102263_1_436.
- ATP + GLUM => H+ + ADP + D-Glucosamine phosphate in the cytosol. ATP:D-glucosamine 6-phosphotransferase (EC 2.7.1.1, 2.7.1.2), encoded by CP102263_1_436.
- ITP + GLUM => H+ + IDP + D-Glucosamine phosphate in the cytosol. ITP:D-glucosamine 6-phosphotransferase (EC 2.7.1.1, 2.7.1.2), encoded by CP102263_1_436.
- dATP + GLUM => H+ + D-Glucosamine phosphate + dADP in the cytosol. dATP:D-glucosamine 6-phosphotransferase (EC 2.7.1.1, 2.7.1.2), encoded by CP102263_1_436.
- H2O + Melitose => D-Fructose + Melibiose in the cytosol. Raffinose fructohydrolase (EC 3.2.1.26, 3.2.1.48), encoded by CP102263_1_1932 or CP102263_1_1933 or CP102263_1_1935 or CP102263_1_1936.
- ATP + D-Hexose => ADP + D-Hexose 6-phosphate in the cytosol. ATP:D-hexose 6-phosphotransferase (EC 2.7.1.1, 2.7.1.2), encoded by CP102263_1_436.
- ITP + D-Hexose => IDP + D-Hexose 6-phosphate in the cytosol. ITP:D-hexose 6-phosphotransferase (EC 2.7.1.1, 2.7.1.2), encoded by CP102263_1_436.
- dATP + D-Hexose => dADP + D-Hexose 6-phosphate in the cytosol. dATP:D-hexose 6-phosphotransferase (EC 2.7.1.1, 2.7.1.2), encoded by CP102263_1_436.
- ATP + Sorbitol => H+ + ADP + Sorbitol 6-phosphate in the cytosol. ATP:D-hexose 6-phosphotransferase (EC 2.7.1.1, 2.7.1.2), encoded by CP102263_1_436.
- ITP + Sorbitol => H+ + IDP + Sorbitol 6-phosphate in the cytosol. ITP:D-hexose 6-phosphotransferase (EC 2.7.1.1, 2.7.1.2), encoded by CP102263_1_436.
- dATP + Sorbitol => H+ + dADP + Sorbitol 6-phosphate in the cytosol. dATP:D-hexose 6-phosphotransferase (EC 2.7.1.1, 2.7.1.2), encoded by CP102263_1_436.
- H2O + Stachyose => D-Fructose + Manninotriose in the cytosol. Stachyose fructohydrolase (EC 3.2.1.26, 3.2.1.48), encoded by CP102263_1_1932 or CP102263_1_1933 or CP102263_1_1935 or CP102263_1_1936.
- H2O + 6-Phosphosucrose => D-glucose-6-phosphate + D-Fructose in the cytosol. Sucrose 6-phosphate fructohydrolase (EC 3.2.1.26, 3.2.1.48), encoded by CP102263_1_1932 or CP102263_1_1933 or CP102263_1_1935 or CP102263_1_1936.
- beta-D-Glucose + ITP => H+ + IDP + beta-D-Glucose 6-phosphate in the cytosol. ITP:D-glucose 6-phosphotransferase (EC 2.7.1.1, 2.7.1.2), encoded by CP102263_1_436.
- H2O + Sucrose => ALPHA-D-GLUCOSE + FRUCTOSE in the cytosol. sucrose alpha-glucohydrolase (EC 3.2.1.26, 3.2.1.48), encoded by CP102263_1_1932 or CP102263_1_1933 or CP102263_1_1935 or CP102263_1_1936.
- ITP + ALPHA-D-GLUCOSE => H+ + IDP + 6-O-phosphonato-alpha-D-glucopyranose in the cytosol. ITP:D-glucose 6-phosphotransferase (EC 2.7.1.1, 2.7.1.2), encoded by CP102263_1_436.
- dATP + ALPHA-D-GLUCOSE => H+ + dADP + 6-O-phosphonato-alpha-D-glucopyranose in the cytosol. dATP:D-glucose 6-phosphotransferase (EC 2.7.1.1, 2.7.1.2), encoded by CP102263_1_436.
- ATP + ALPHA-D-GLUCOSE => H+ + ADP + 6-O-phosphonato-alpha-D-glucopyranose in the cytosol. ATP:alpha-D-glucose 6-phosphotransferase (EC 2.7.1.1, 2.7.1.2), encoded by CP102263_1_436.
- ATP + FRUCTOSE => H+ + ADP + 6-O-phosphonato-beta-D-fructofuranose in the cytosol. ATP:D-fructose 6-phosphotransferase (EC 2.7.1.1, 2.7.1.2), encoded by CP102263_1_436.
- beta-D-Glucose + dATP => H+ + dADP + beta-D-Glucose 6-phosphate in the cytosol. dATP:D-glucose 6-phosphotransferase (EC 2.7.1.1, 2.7.1.2), encoded by CP102263_1_436.
- ATP + ALPHA-D-MANNOSE => H+ + ADP + D-mannose-6-phosphate in the cytosol. ATP:D-mannose 6-phosphotransferase (EC 2.7.1.1, 2.7.1.2), encoded by CP102263_1_436.
- ATP + beta-D-Mannose => H+ + ADP + D-mannose-6-phosphate in the cytosol. ATP:D-mannose 6-phosphotransferase (EC 2.7.1.1, 2.7.1.2), encoded by CP102263_1_436.
- ITP + ALPHA-D-MANNOSE => H+ + IDP + D-mannose-6-phosphate in the cytosol. ITP:D-mannose 6-phosphotransferase (EC 2.7.1.1, 2.7.1.2), encoded by CP102263_1_436.
- ITP + beta-D-Mannose => H+ + IDP + D-mannose-6-phosphate in the cytosol. ITP:D-mannose 6-phosphotransferase (EC 2.7.1.1, 2.7.1.2), encoded by CP102263_1_436.
- dATP + ALPHA-D-MANNOSE => H+ + D-mannose-6-phosphate + dADP in the cytosol. dATP:D-mannose 6-phosphotransferase (EC 2.7.1.1, 2.7.1.2), encoded by CP102263_1_436.
- dATP + beta-D-Mannose => H+ + D-mannose-6-phosphate + dADP in the cytosol. dATP:D-mannose 6-phosphotransferase (EC 2.7.1.1, 2.7.1.2), encoded by CP102263_1_436.
- ATP + beta-D-Glucosamine => H+ + ADP + D-Glucosamine phosphate in the cytosol. ATP:D-glucosamine 6-phosphotransferase (EC 2.7.1.1, 2.7.1.2), encoded by CP102263_1_436.
- ITP + beta-D-Glucosamine => H+ + IDP + D-Glucosamine phosphate in the cytosol. ITP:D-glucosamine 6-phosphotransferase (EC 2.7.1.1, 2.7.1.2), encoded by CP102263_1_436.
- dATP + beta-D-Glucosamine => H+ + D-Glucosamine phosphate + dADP in the cytosol. dATP:D-glucosamine 6-phosphotransferase (EC 2.7.1.1, 2.7.1.2), encoded by CP102263_1_436.
- H2O + 6-Phosphosucrose => 6-O-phosphonato-alpha-D-glucopyranose + FRUCTOSE in the cytosol. R06102 (EC 3.2.1.26, 3.2.1.48), encoded by CP102263_1_1932 or CP102263_1_1933 or CP102263_1_1935 or CP102263_1_1936.